Path2Models BMID000000142579: Glycerophospholipid metabolism
Organism: Taylorella asinigenitalis 14/45
12 reactions and 10 genes.
The model assigns no subsystems; reactions are grouped by the KEGG pathway of their KEGG reaction, so a group may be only a fragment of its pathway. Arrows are two-way because the pipeline did not curate directions.

1. sn-Glycerol-3-phosphate:NAD+ 2-oxidoreductase (MNXR2438_i), EC 1.1.1.261, 1.1.1.8, 1.1.1.94
   H(+) + NADH(2-) + glycerone phosphate <-> sn-glycerol 3-phosphate(2-) + NAD(+)  (intracellular)
   Genes: KUM_0710
   KEGG R00842

2. acyl-CoA:sn-glycerol-3-phosphate 1-O-acyltransferase (MNXR6027_i), EC 2.3.1.15
   CoA + 1-acyl-sn-glycerol 3-phosphate <-> acyl-CoA + sn-glycerol 3-phosphate(2-)  (intracellular)
   Genes: KUM_0563 or KUM_0821
   KEGG R00851

3. acyl-CoA:1-acyl-sn-glycerol-3-phosphate 2-O-acyltransferase (MNXR7806_i), EC 2.3.1.51
   a 1,2-diacylglycerol-3-phosphate + CoA <-> 1-acyl-sn-glycerol 3-phosphate + acyl-CoA  (intracellular)
   Genes: KUM_0606 or KUM_1000
   KEGG R02241

4. sn-Glycerol-3-phosphate:NADP+ 2-oxidoreductase (MNXR2439_i), EC 1.1.1.261, 1.1.1.94
   H(+) + NADPH + glycerone phosphate <-> NADP(+) + sn-glycerol 3-phosphate(2-)  (intracellular)
   Genes: KUM_0710
   KEGG R00844

5. Phosphatidylglycerophosphate phosphohydrolase (MNXR56093_i), EC 3.1.3.27
   H2O + 3-(3-sn-phosphatidyl)-sn-glycerol 1-phosphate <-> sn-glycerol 3-phosphate(2-) + phosphate  (intracellular)
   Genes: KUM_0220
   KEGG R02029

6. CDP-diacylglycerol:sn-glycerol-3-phosphate 3-phosphatidyltransferase (MNXR1099_i), EC 2.7.8.5
   H(+) + CMP + 3-(3-sn-phosphatidyl)-sn-glycerol 1-phosphate <-> a CDP-diacylglycerol + sn-glycerol 3-phosphate(2-)  (intracellular)
   Genes: KUM_0010
   KEGG R01801

7. CTP:phosphatidate cytidyltransferase (MNXR5890_i), EC 2.7.7.41
   H(+) + diphosphate(3-) + a CDP-diacylglycerol <-> H(+) + a 1,2-diacylglycerol-3-phosphate + CTP(3-)  (intracellular)
   Genes: KUM_0099
   KEGG R01799

8. ATP:1,2-diacylglycerol 3-phosphotransferase (MNXR1417_i), EC 2.7.1.107
   H(+) + a 1,2-diacylglycerol-3-phosphate + ADP <-> ATP + 1,2-diacyl-sn-glycerol  (intracellular)
   Genes: KUM_0223
   KEGG R02240

9. 1,2-diacyl-sn-glycerol 3-phosphate phosphohydrolase (MNXR4097_i), EC 3.1.3.4, 3.1.3.81
   1,2-diacyl-sn-glycerol + phosphate <-> a 1,2-diacylglycerol-3-phosphate + H2O  (intracellular)
   Genes: KUM_0223
   KEGG R02239

10. CTP:1,2-diacyl-sn-glycerol 3-phosphotransferase (MNXR61271_i), EC 2.7.1.174
   H(+) + a 1,2-diacylglycerol-3-phosphate + CDP <-> 1,2-diacyl-sn-glycerol + CTP(3-)  (intracellular)
   Genes: KUM_0223
   KEGG R09944

11. CDP-diacylglycerol:phosphatidylglycerol 3-phosphatidyltransferase (MNXR59314_i), EC 2.7.8.-, 2.7.8.5
   H(+) + CMP + a cardiolipin <-> a CDP-diacylglycerol + sn-glycerol 3-phosphate(2-)  (intracellular)
   Genes: KUM_1317
   KEGG R02030

12. R07390 (MNXR56282_i), EC 2.7.8.-
   alditol + a cardiolipin <-> 2 sn-glycerol 3-phosphate(2-)  (intracellular)
   Genes: KUM_1317
   KEGG R07390

Genes: KUM_0606, KUM_1000, KUM_0563, KUM_0821, KUM_0223, KUM_0710, KUM_0220, KUM_0099, KUM_0010, KUM_1317